miBC2022_Anaerotardibacter_muris_CLA_AA_M13-draft (thh32/MiMiC2): L-glutamate degradation II
Organism: an organism or community that the file does not name
7 reactions and 4 genes.

reaction | equation | compartment | EC | gene rule | PMID
rxn00260_c0: L-Aspartate:2-oxoglutarate aminotransferase | 2-Oxoglutarate + L-Aspartate <=> Oxaloacetate + L-Glutamate | cytosol | 2.6.1.1 | NODE_1_length_475860_cov_74.251346_368565_367378 | -
rxn00493_c0: L-Phenylalanine:2-oxoglutarate aminotransferase | 2-Oxoglutarate + L-Phenylalanine <=> L-Glutamate + Phenylpyruvate | cytosol | 2.6.1.1, 2.6.1.57, 2.6.1.27 | NODE_1_length_475860_cov_74.251346_22230_23456 or NODE_1_length_475860_cov_74.251346_132536_133687 or NODE_1_length_475860_cov_74.251346_368565_367378 or NODE_2_length_297936_cov_54.711142_53037_54026 | -
rxn00527_c0: L-Tyrosine:2-oxoglutarate aminotransferase | 2-Oxoglutarate + L-Tyrosine <=> L-Glutamate + p-hydroxyphenylpyruvate | cytosol | 2.6.1.57 | NODE_1_length_475860_cov_74.251346_132536_133687 or NODE_1_length_475860_cov_74.251346_368565_367378 or NODE_2_length_297936_cov_54.711142_53037_54026 | -
rxn00647_c0: L-Cysteine:2-oxoglutarate aminotransferase | 2-Oxoglutarate + L-Cysteine <=> L-Glutamate + Mercaptopyruvate | cytosol | 2.6.1.1 | NODE_1_length_475860_cov_74.251346_368565_367378 | -
rxn01757_c0: L-Cysteate:2-oxoglutarate aminotransferase | 2-Oxoglutarate + L-Cysteate <=> L-Glutamate + 3-Sulfopyruvate | cytosol | 2.6.1.1 | NODE_1_length_475860_cov_74.251346_368565_367378 | -
rxn01906_c0: 3-Sulfino-L-alanine:2-oxoglutarate aminotransferase | 2-Oxoglutarate + 3-Sulfinoalanine <=> L-Glutamate + 3-Sulfinopyruvate | cytosol | 2.6.1.1 | NODE_1_length_475860_cov_74.251346_368565_367378 | -
rxn15507_c0: L-erythro-4-Hydroxyglutamate:2-oxoglutarate aminotransferase | 2-Oxoglutarate + (2S,4R)-2-amino-4-hydroxypentanedioate <=> L-Glutamate + (2R)-2-hydroxy-4-oxopentanedioate | cytosol | 2.6.1.1 | NODE_1_length_475860_cov_74.251346_368565_367378 | -

Genes: NODE_1_length_475860_cov_74.251346_368565_367378, NODE_1_length_475860_cov_74.251346_22230_23456, NODE_1_length_475860_cov_74.251346_132536_133687, NODE_2_length_297936_cov_54.711142_53037_54026